Achromobacter xylosoxidans GCA_040438975.1 (cristalzucsd/Achromobacter_xylosoxidans): Metabolite Repair
Organism: Achromobacter xylosoxidans
8 reactions and 2 genes.
The model file names no subsystems; reactions are grouped by the subsystem or pathway that their identifiers have in BiGG, VMH, KEGG or MetaCyc, so a group may be only a fragment of its pathway.

1. NADH hydratase (NADHHR)
   H2O + Nicotinamide adenine dinucleotide - reduced → (R)-NADHX  (cytoplasm)
   Genes: G_XCG90047__46__1 [XCG90047.1]

2. NADHX epimerase (NADHXE)
   Adenosine 5'-(3-{5-[(2S)-5-carbamoyl-2-hydroxy-3,4-dihydropyridin-1-yl]-5-deoxy-?-D-ribofuranosyl} dihydrogen diphosphate) ⇌ (R)-NADHX  (cytoplasm)
   Genes: G_XCG91566__46__1 [XCG91566.1]

3. NADPH hydratase (NADPHHR)
   H2O + Nicotinamide adenine dinucleotide phosphate - reduced → (R)-NADPHX  (cytoplasm)
   Genes: G_XCG90047__46__1 [XCG90047.1]

4. NADPHX epimerase (NADPHXE)
   (R)-NADPHX ⇌ (S)-NADPHX  (cytoplasm)
   Genes: G_XCG91566__46__1 [XCG91566.1]

5. NADPHX dehydratase (NADPHXD)
   ADP + (S)-NADPHX → H+ + Phosphate + Nicotinamide adenine dinucleotide phosphate - reduced + AMP  (cytoplasm)
   Genes: G_XCG91566__46__1 [XCG91566.1]

6. NADPH hydratase (NADPHHS)
   H2O + Nicotinamide adenine dinucleotide phosphate - reduced → (S)-NADPHX  (cytoplasm)
   Genes: G_XCG90047__46__1 [XCG90047.1]

7. NADH hydratase (NADHHS)
   H2O + Nicotinamide adenine dinucleotide - reduced → Adenosine 5'-(3-{5-[(2S)-5-carbamoyl-2-hydroxy-3,4-dihydropyridin-1-yl]-5-deoxy-?-D-ribofuranosyl} dihydrogen diphosphate)  (cytoplasm)
   Genes: G_XCG90047__46__1 [XCG90047.1]

8. NADHX dehydratase (NADHXD)
   ADP + Adenosine 5'-(3-{5-[(2S)-5-carbamoyl-2-hydroxy-3,4-dihydropyridin-1-yl]-5-deoxy-?-D-ribofuranosyl} dihydrogen diphosphate) → H+ + Phosphate + Nicotinamide adenine dinucleotide - reduced + AMP  (cytoplasm)
   Genes: G_XCG91566__46__1 [XCG91566.1]

Genes: G_XCG90047__46__1, G_XCG91566__46__1